SGB_010 (petemeng/metagenomics-best-practices): NAD de novo biosynthesis III
Organism: an organism or community that the file does not name
9 reactions and 4 genes.

1. ATP:nicotinamide-nucleotide adenylyltransferase (rxn00105_c0), EC 2.7.7.1
   ATP + Nicotinamide ribonucleotide <-> PPi + NAD  (cytosol)
   Genes: SGB_010__k141_7626_240
   KEGG R00137; MetaNetX MNXR95841

2. L-aspartate:NAD+ oxidoreductase (deaminating) (rxn04952_c0), EC 1.4.1.21
   H2O + NAD + L-Aspartate <-> H+ + NH3 + NADH + Oxaloacetate  (cytosol)
   Genes: SGB_010__k141_36649_15
   KEGG R07164; MetaNetX MNXR110863

3. L-aspartate:NADP+ oxidoreductase (deaminating) (rxn04953_c0), EC 1.4.1.21
   H2O + NADP + L-Aspartate <-> H+ + NH3 + NADPH + Oxaloacetate  (cytosol)
   Genes: SGB_010__k141_36649_15
   KEGG R07165; MetaNetX MNXR110864

4. L-aspartate:NADP+ oxidoreductase (deaminating) (rxn05117_c0), EC 1.4.1.21
   NADP + L-Aspartate -> 2 H+ + NADPH + Iminoaspartate  (cytosol)
   Genes: SGB_010__k141_36649_15
   KEGG R07407; MetaNetX MNXR96090

5. glycerone phosphate:iminosuccinate alkyltransferase (cyclizing) (rxn02988_c0), EC 2.5.1.72
   Glycerone-phosphate + Iminoaspartate -> 2 H2O + Phosphate + Quinolinate  (cytosol)
   Genes: SGB_010__k141_7626_99
   KEGG R04292; MetaNetX MNXR103400

6. Nicotinate-nucleotide:pyrophosphate phosphoribosyltransferase (carboxylating) (rxn02402_c0), EC 2.4.2.19
   H+ + PRPP + Quinolinate -> PPi + CO2 + Nicotinate ribonucleotide  (cytosol)
   Genes: SGB_010__k141_7626_188
   KEGG R03348; MetaNetX MNXR101980

7. ATP:nicotinamide-nucleotide adenylyltransferase (rxn02155_c0), EC 2.7.7.1
   ATP + Nicotinate ribonucleotide <-> PPi + Deamido-NAD  (cytosol)
   Genes: SGB_010__k141_7626_240
   KEGG R03005; MetaNetX MNXR101978

8. deamido-NAD+:ammonia ligase (AMP-forming) (rxn00138_c0), EC 6.3.1.5
   NH3 + ATP + Deamido-NAD -> PPi + 2 H+ + NAD + AMP  (cytosol)
   KEGG R00189; MetaNetX MNXR101897

9. L-aspartate:NAD+ oxidoreductase (deaminating) (rxn05119_c0), EC 1.4.1.21
   NAD + L-Aspartate -> 2 H+ + NADH + Iminoaspartate  (cytosol)
   Genes: SGB_010__k141_36649_15
   KEGG R07410; MetaNetX MNXR96089

Genes: SGB_010__k141_7626_240, SGB_010__k141_7626_188, SGB_010__k141_7626_99, SGB_010__k141_36649_15